SRR9206427.asm1 (Gibbons-Lab/2021_microbiome_course_data): Inositol phosphate metabolism
Organism: an organism or community that the file does not name
3 reactions and 3 genes.
The model file names no subsystems; reactions are grouped by the subsystem or pathway that their identifiers have in BiGG, VMH, KEGG or MetaCyc, so a group may be only a fragment of its pathway.

- D-Glucose 6-phosphate -> 1D-myo-Inositol 1-phosphate in the cytosol. Myo Inositol 1 phosphate synthase (EC 5.5.1.4), encoded by k141_168_7 or k141_311_62.
- D-Glucose 6-phosphate <-> 1D-myo-Inositol 3-phosphate in the cytosol. 1D-myo-inositol-3-phosphate lyase (isomerizing) (EC 5.5.1.4), encoded by k141_168_7.
- H2O + 1D-myo-Inositol 3-phosphate -> Myo-Inositol + Phosphate in the cytosol. 1D-myo-Inositol 3-phosphate phosphohydrolase (EC 3.1.3.25), encoded by k141_379_35.

Genes: k141_168_7, k141_311_62, k141_379_35